One subsystem of Model Exported from COBRA Toolbox (emilpaulitz/PCM), a genome-scale metabolic model of an organism or community that the file does not name: 6 reactions and 15 genes.

reaction | equation | compartment | EC | gene rule | PMID
alpha-D-Glucose 6-phosphate ketol-isomerase | alpha-D-Glucose 6-phosphate <=> D-Fructose 6-phosphate | chloroplast | 5.3.1.9 | LOC117906609 or lcl_NC_048448.1_prot_XP_034675601.1_753 | -
UDP-glucose:D-fructose-6-phosphate 2-alpha-D-glucosyltransferase | UDP-Glucose + D-Fructose 6-phosphate => Uridine diphosphate + H+, proton + Sucrose 6'-phosphate | chloroplast | 2.4.1.14 | Potri.018G124700 or Potri.018G025100 or Potri.006G064300 or Potri.017G057800 or Potri.013G095500 or Potri.001G317600 | -
ATP:D-glucose 6-phosphotransferase | Adenosine 5-triphosphate + Glucose + H+, proton => Adenosine 5-diphosphate + D-Glucose 6-phosphate | chloroplast | 2.7.1.1, 2.7.1.2 | LOC117906935 | -
alpha-D-glucose 1,6-phosphomutase | 2 H+, proton + Glucose 1-phosphate <=> D-Glucose 6-phosphate | chloroplast | 5.4.2.2 | LOC117933642 or lcl_NC_048446.1_prot_XP_034711006.1_745 | -
sucrose-6F-phosphate phosphohydrolase | H2O, water + Sucrose 6'-phosphate => Orthophosphate + 2 H+, proton + Sucrose | chloroplast | 3.1.3.24 | Potri.006G199800 or Potri.008G013300 or Potri.016G066100 | -
Phosphoglucomutase | beta-D-glucose 6-phosphate <=> Glucose 1-phosphate | chloroplast | 5.4.2.2 | LOC117933642 or lcl_NC_048431.1_prot_XP_034686946.1_780 or lcl_NC_048446.1_prot_XP_034711006.1_745 | -

Genes: LOC117906935, LOC117906609, lcl_NC_048448.1_prot_XP_034675601.1_753, LOC117933642, lcl_NC_048446.1_prot_XP_034711006.1_745, lcl_NC_048431.1_prot_XP_034686946.1_780, Potri.006G199800, Potri.008G013300, Potri.016G066100, Potri.018G124700, Potri.018G025100, Potri.006G064300, Potri.017G057800, Potri.013G095500, Potri.001G317600

Subsystem: MetaCyc:sucrose biosynthesis II